Glutathione Metabolism III (SMP0646543)

Organism: Odoribacter laneus YIT 12061
Category: Metabolite Pathway / Metabolic
Propagated by homology from SMP0002032

Summary
The biosynthesis of glutathione starts with the introduction of L-glutamic acid through either a glutamate:sodium symporter, glutamate / aspartate : H+ symporter GltP or a glutamate / aspartate ABC transporter. Once in the cytoplasm, L-glutamice acid reacts with L-cysteine through an ATP glutamate-cysteine ligase resulting in gamma-glutamylcysteine. This compound reacts which Glycine through an ATP driven glutathione synthetase thus catabolizing Glutathione. This compound is metabolized through a spontaneous reaction with an oxidized glutaredoxin resulting in a reduced glutaredoxin and an oxidized glutathione. This compound is reduced by a NADPH glutathione reductase resulting in a glutathione.